Streptomycin biosynthesis in Rhizobium fredii (strain HH103)
Subsystem of Path2Models BMID000000141932, a genome-scale metabolic model of Rhizobium fredii (strain HH103). It holds 6 reactions and 11 genes.
The model assigns no subsystems; reactions are grouped by the KEGG pathway of their KEGG reaction, so a group may be only a fragment of its pathway. Arrows are two-way because the pipeline did not curate directions.

1. ATP:D-glucose 6-phosphotransferase, EC 2.7.1.1, 2.7.1.2
   H(+) + beta-D-glucose 6-phosphate(2-) + ADP <-> ATP + D-glucopyranose  (intracellular)
   Genes: SFHH103_03658
   KEGG R00299

2. 1D-myo-Inositol 3-phosphate phosphohydrolase, EC 3.1.3.25
   H2O + 1D-myo-inositol 3-phosphate(2-) <-> myo-inositol + phosphate  (intracellular)
   Genes: SFHH103_00490 or SFHH103_02835 or SFHH103_05594
   KEGG R01187

3. myo-Inositol:NAD+ 2-oxidoreductase, EC 1.1.1.18
   H(+) + NADH(2-) + 2,4,6/3,5-pentahydroxycyclohexanone <-> myo-inositol + NAD(+)  (intracellular)
   Genes: SFHH103_02286 or SFHH103_02452
   KEGG R01183

4. dTDP-4-dehydro-6-deoxy-D-glucose 3,5-epimerase, EC 5.1.3.13
   dTDP-4-dehydro-6-deoxy-L-mannose(2-) <-> dTDP-4-dehydro-6-deoxy-alpha-D-glucose  (intracellular)
   Genes: SFHH103_02303 or SFHH103_05711
   KEGG R06514

5. dTDPglucose 4,6-hydro-lyase, EC 4.2.1.46
   H2O + dTDP-4-dehydro-6-deoxy-alpha-D-glucose <-> dTDP-alpha-D-glucose  (intracellular)
   Genes: SFHH103_05431
   KEGG R06513

6. alpha-D-Glucose 1-phosphate 1,6-phosphomutase, EC 5.4.2.2, 5.4.2.5
   beta-D-glucose 6-phosphate(2-) <-> alpha-D-glucose 1-phosphate(2-)  (intracellular)
   Genes: SFHH103_02905 or SFHH103_05652
   KEGG R08639